Purine synthesis in Acinetobacter baumannii AYE
Subsystem of AGORA2 Acinetobacter baumannii AYE, a genome-scale metabolic model of Acinetobacter baumannii AYE, version 2.01. It holds 12 reactions and 11 genes.

1. adenylsuccinate lyase, EC 4.3.2.2
   N6-(1,2-Dicarboxyethyl)-AMP <=> AMP + Fumarate  (cytosol)
   Genes: ABAYE_RS05650

2. adenylosuccinate lyase, EC 4.3.2.2
   (S)-2-[5-Amino-1-(5-phospho-D-ribosyl)imidazole-4-carboxamido]succinate <=> 5-Amino-1-(5-Phospho-D-ribosyl)imidazole-4-carboxamide + Fumarate  (cytosol)
   Genes: ABAYE_RS05650

3. Phosphoribosylaminoimidazolecarboxamide Formyltransferase, EC 2.1.2.3
   10-Formyltetrahydrofolate + 5-Amino-1-(5-Phospho-D-ribosyl)imidazole-4-carboxamide <=> 5-Formamido-1-(5-phospho-D-ribosyl)imidazole-4-carboxamide + 5,6,7,8-Tetrahydrofolate  (cytosol)
   Genes: 509173.8.1383_12.peg

4. IMP Cyclohydrolase, EC 2.1.2.3, 3.5.4.10
   H2O + IMP <=> 5-Formamido-1-(5-phospho-D-ribosyl)imidazole-4-carboxamide  (cytosol)
   Genes: 509173.8.1383_12.peg

5. Glutamine Phosphoribosyldiphosphate Amidotransferase, EC 2.4.2.14
   L-glutamine + H2O + 5-Phospho-alpha-D-ribose 1-diphosphate => L-glutamate + Diphosphate + 5-Phospho-beta-D-ribosylamine  (cytosol)
   Genes: 509173.8.1302.peg

6. phosphoribosylglycinamide synthetase, EC 6.3.4.13
   ATP + Glycine + 5-Phospho-beta-D-ribosylamine => ADP + N1-(5-Phospho-D-ribosyl)glycinamide + H+ + phosphate  (cytosol)
   Genes: 509173.8.1382.peg

7. phosphoribosylglycinamide formyltransferase, irreversible, EC 2.1.2.2
   10-Formyltetrahydrofolate + N1-(5-Phospho-D-ribosyl)glycinamide => N2-Formyl-N1-(5-phospho-D-ribosyl)glycinamide + H+ + 5,6,7,8-Tetrahydrofolate  (cytosol)
   Genes: 509173.8.2124_4.peg or 509173.8.938_3.peg

8. Phosphoribosylformylglycinamidine Synthase, EC 6.3.5.3
   ATP + N2-Formyl-N1-(5-phospho-D-ribosyl)glycinamide + L-glutamine + H2O => ADP + 2-(Formamido)-N1-(5-phospho-D-ribosyl)acetamidine + L-glutamate + H+ + phosphate  (cytosol)
   Genes: 509173.8.960_5_6.peg or 509173.8.960_5_6.peg

9. phosphoribosylaminoimidazole synthase, EC 6.3.3.1
   ATP + 2-(Formamido)-N1-(5-phospho-D-ribosyl)acetamidine => ADP + 5-amino-1-(5-phospho-D-ribosyl)imidazole + 2 H+ + phosphate  (cytosol)
   Genes: 509173.8.939_8.peg

10. Phosphoribosylaminoimidazole carboxylase, EC 4.1.1.21
   5-amino-1-(5-phospho-D-ribosyl)imidazole + ATP + Bicarbonate => 5-amino-1-(5-phospho-D-ribosyl)imidazole-4-carboxylate + ADP + H+ + phosphate  (cytosol)
   Genes: 509173.8.3687_9.peg

11. phosphoribosylaminoimidazolesuccinocarboxamide synthase, EC 6.3.2.6
   5-amino-1-(5-phospho-D-ribosyl)imidazole-4-carboxylate + L-aspartate + ATP => (S)-2-[5-Amino-1-(5-phospho-D-ribosyl)imidazole-4-carboxamido]succinate + ADP + H+ + phosphate  (cytosol)
   Genes: 509173.8.158_10.peg

12. GAR transformylase-T, EC 2.1.2.-
   ATP + Formate + N1-(5-Phospho-D-ribosyl)glycinamide => ADP + N2-Formyl-N1-(5-phospho-D-ribosyl)glycinamide + H+ + phosphate  (cytosol)
   Genes: ABAYE_RS11070

Genes: ABAYE_RS05650, 509173.8.1383_12.peg, 509173.8.3687_9.peg, 509173.8.2124_4.peg, 509173.8.938_3.peg, ABAYE_RS11070, 509173.8.1302.peg, 509173.8.1382.peg, 509173.8.939_8.peg, 509173.8.158_10.peg, 509173.8.960_5_6.peg